A KEGG organism pathway
Organism: Pseudomonas sp. NC02 (Prokaryotes > Bacteria > other Gammaproteobacteria > Pseudomonas)
Derived from the reference map by orthology, which does not show that the pathway is active here.
Only part of this genome's gene assignments is listed here.

[Reaction sequence 1 (genes listed for only part of it)]
1) Nitrate => Nitrite. Reaction R00791 or R00794 or R00796 or R00798.
2) Nitrite => Ammonia. Ammonia + 3 NAD+ + 2 H2O <=> Nitrite + 3 NADH + 3 H+ (R00787, EC 1.7.1.4). Catalysed by nitrite reductase [NAD(P)H] small subunit: nirD (C0058_08330); nitrite reductase [NAD(P)H] large subunit: C0058_08335. Alternatively: Ammonia + 3 NADP+ + 2 H2O <=> Nitrite + 3 NADPH + 3 H+ (R00789, EC 1.7.1.4). Catalysed by nitrite reductase [NAD(P)H] small subunit: nirD; nitrite reductase [NAD(P)H] large subunit: C0058_08335.

[Further reactions]
  Carbamoyl phosphate => Carbamate. ATP + Carbamate <=> ADP + Carbamoyl phosphate (R01395, EC 2.7.2.2). Catalysed by carbamate kinase: arcC (C0058_25330).
  Ammonia => L-Glutamine. ATP + L-Glutamate + Ammonia <=> ADP + Orthophosphate + L-Glutamine (R00253, EC 6.3.1.2). Catalysed by glutamine synthetase: glnA (C0058_01730), C0058_07615, C0058_11840, C0058_19625, C0058_31025, C0058_31035.
  L-Glutamate <=> Ammonia. L-Glutamate + NAD+ + H2O <=> 2-Oxoglutarate + Ammonia + NADH + H+ (R00243, EC 1.4.1.2). Catalysed by glutamate dehydrogenase: C0058_18485.
  L-Glutamate <=> Ammonia. L-Glutamate + NADP+ + H2O <=> 2-Oxoglutarate + Ammonia + NADPH + H+ (R00248, EC 1.4.1.13, 1.4.1.4). Catalysed by glutamate dehydrogenase (NADP+): C0058_28130; glutamate synthase (NADPH) large chain: C0058_02095; glutamate synthase (NADPH) small chain: C0058_02100.
  L-Glutamine => L-Glutamate. 2 L-Glutamate + NADP+ <=> L-Glutamine + 2-Oxoglutarate + NADPH + H+ (R00114, EC 1.4.1.13). Catalysed by glutamate synthase (NADPH) large chain: C0058_02095; glutamate synthase (NADPH) small chain: C0058_02100.
  CO2 => HCO3-. HCO3- + H+ <=> CO2 + H2O (R10092, EC 4.2.1.1). Catalysed by carbonic anhydrase: C0058_00285, C0058_04315, C0058_07595.
  HCO3- + Cyanate => Carbamate. Cyanate + H+ + HCO3- <=> CO2 + Carbamate (R03546, EC 4.2.1.104). Catalysed by cyanate lyase: cynS (C0058_07590).
  2-Nitropropane => Nitrite. Ethylnitronate + Oxygen + Reduced FMN <=> Acetaldehyde + Nitrite + FMN + H2O (R00025, EC 1.13.12.16). Catalysed by nitronate monooxygenase: C0058_15510, C0058_29340.
  Formamide => Ammonia + Formate. Formamide + H2O <=> Formate + Ammonia (R00524, EC 3.5.1.49). Catalysed by formamidase: C0058_20800.
  Nitrile => Ammonia. Nitrile + 2 H2O <=> Carboxylate + Ammonia (R00540, EC 3.5.5.1). Catalysed by nitrilase: C0058_18110.

This pathway is Nitrogen metabolism - Pseudomonas sp. NC02.
KEGG pathway psnc00910
Class: Metabolism > Energy metabolism

[Modules complete in this genome]
  Assimilatory nitrate reduction, nitrate => ammonia (M00531)
